De Novo Triacylglycerol Biosynthesis TG(i-24:0/i-12:0/a-21:0) (SMP0042988, PW043892)

Organism: Homo sapiens
Category: Metabolic

Summary
A triglyceride (TG, triacylglycerol, TAG, or triacylglyceride) is an ester derived from glycerol and three fatty acids. Triglycerides are the main constituents of body fat in humans and other animals, as well as vegetable fat. They are also present in the blood to enable the bidirectional transference of adipose fat and blood glucose from the liver, and are a major component of human skin oils. (Wikipedia) De novo biosynthesis of triglycerides is also known as the phosphatidic acid pathway, and it is mainly associated with the liver and adipose tissue. All membrane-localized enzymes are coloured dark green in the image. First, dihydroxyacetone phosphate (or glycerone phosphate) from glycolysis is used by the cytosolic enzyme glycerol-3-phosphate dehydrogenase [NAD(+)] to synthesize sn-glycerol 3-phosphate. Second, the mitochondrial outer membrane enzyme glycerol-3-phosphate acyltransferase esterifies an acyl-group to the sn-1 position of sn-glycerol 3-phosphate to form 1-acyl-sn-glycerol 3-phosphate (lysophosphatidic acid or LPA). The next three steps are localized to the endoplasmic reticulum membrane. The enzyme 1-acyl-sn-glycerol-3-phosphate acyltransferase converts LPA into phosphatidic acid (1,2-diacyl-sn-glycerol 3-phosphate) by esterifying an acyl-group to the sn-2 position of the glycerol backbone. Next, magnesium-dependent phosphatidate phosphatase catalyzes the conversion of phosphatidic acid into diacylglycerol. Last, the enzyme diacylglycerol O-acyltransferase synthesizes triacylglycerol from diacylglycerol and a fatty acyl-CoA.

Proteins
Glycerol-3-phosphate acyltransferase 1, mitochondrial (GPAM, Q9HCL2); Glycerol-3-phosphate dehydrogenase [NAD(+)], cytoplasmic (GPD1, P21695); 1-acyl-sn-glycerol-3-phosphate acyltransferase alpha (AGPAT1, Q99943); Diacylglycerol O-acyltransferase 1 (DGAT1, O75907); Phosphatidate phosphatase LPIN1 (LPIN1, Q14693)

Metabolites
Anteisoheneicosanoyl-CoA; Coenzyme A; DG(i-24:0/i-12:0/0:0); Dihydroxyacetone phosphate; Glycerol 3-phosphate; Hydrogen Ion; Isododecanoyl-CoA; Isotetracosanoyl-CoA; LPA(i-24:0/0:0); NAD; NADH; PA(i-24:0/i-12:0); Phosphate; TG(i-24:0/i-12:0/a-21:0); Water

Reactions and transport
1. NADH + Dihydroxyacetone phosphate + Hydrogen Ion => NAD + Glycerol 3-phosphate; catalyst: Glycerol-3-phosphate dehydrogenase [NAD(+)], cytoplasmic (GPD1)
2. Isotetracosanoyl-CoA + Glycerol 3-phosphate => Coenzyme A + LPA(i-24:0/0:0); catalyst: Glycerol-3-phosphate acyltransferase 1, mitochondrial (GPAM)
3. Isododecanoyl-CoA + LPA(i-24:0/0:0) => Coenzyme A + PA(i-24:0/i-12:0); catalyst: 1-acyl-sn-glycerol-3-phosphate acyltransferase alpha (AGPAT1)
4. Water + PA(i-24:0/i-12:0) => Phosphate + DG(i-24:0/i-12:0/0:0); catalyst: Phosphatidate phosphatase LPIN1 (LPIN1)
5. Anteisoheneicosanoyl-CoA + DG(i-24:0/i-12:0/0:0) => Coenzyme A + TG(i-24:0/i-12:0/a-21:0); catalyst: Diacylglycerol O-acyltransferase 1 (DGAT1)

Linked pathways
Glycolysis via Dihydroxyacetone phosphate

References
PMID 18238778, PMID 21873652, PMID 16214399, PMID 8944226, PMID 24549054, PMID 7772607, PMID 14702039, PMID 17974005